Chloroalkane and chloroalkene degradation in Oenococcus oeni (strain ATCC BAA-331 / PSU-1)
Subsystem of Path2Models BMID000000141022, a genome-scale metabolic model of Oenococcus oeni (strain ATCC BAA-331 / PSU-1). It holds 2 reactions and 3 genes.
The model assigns no subsystems; reactions are grouped by the KEGG pathway of their KEGG reaction, so a group may be only a fragment of its pathway. Arrows are two-way because the pipeline did not curate directions.

1. trans-3-Chloro-2-propene-1-ol:NAD+ oxidoreductase, EC 1.1.1.1
   H(+) + NADH(2-) + trans-3-Chloroallyl aldehyde ⇌ 3-chloroprop-2-en-1-ol + NAD(+)  (intracellular)
   Genes: OEOE_0527 or OEOE_1248 or OEOE_1330

2. cis-3-chloro-2-propene-1-ol:NAD+ oxidoreductase, EC 1.1.1.1
   H(+) + NADH(2-) + cis-3-Chloroallyl aldehyde ⇌ cis-3-chloroprop-2-en-1-ol + NAD(+)  (intracellular)
   Genes: OEOE_0527 or OEOE_1248 or OEOE_1330